One subsystem of Gut microbiome atlas model msp_0428, a genome-scale metabolic model of Bacteroidales bacterium H5 (metagenomic species pangenome msp_0428): 159 reactions.
The model file names no subsystems; reactions are grouped by the subsystem or pathway that their identifiers have in BiGG, VMH, KEGG or MetaCyc, so a group may be only a fragment of its pathway.

- Cl- [boundary] <-> Cl- [cytosol]. t_Cl, no gene assigned.
- Sulfate [boundary] <-> Sulfate [cytosol]. t_Sulfate, no gene assigned.
- Cu2+ [boundary] <-> Cu2+ [cytosol]. t_Cu2+, no gene assigned.
- Mg [boundary] <-> Mg [cytosol]. t_Mg, no gene assigned.
- Ca2+ [boundary] <-> Ca2+ [cytosol]. t_Ca2+, no gene assigned.
- NH3 [boundary] <-> NH3 [cytosol]. t_NH3, no gene assigned.
- H2O [boundary] <-> H2O [cytosol]. t_H2O, no gene assigned.
- Biomass [boundary] <-> Biomass [cytosol]. t_Biomass, no gene assigned.
- Butyrate [boundary] <-> Butyrate [cytosol]. t_Butyrate, no gene assigned.
- D-Lactate [boundary] <-> D-Lactate [cytosol]. t_D-Lactate, no gene assigned.
- Ethanol [boundary] <-> Ethanol [cytosol]. t_Ethanol, no gene assigned.
- Formate [boundary] <-> Formate [cytosol]. t_Formate, no gene assigned.
- H2 [boundary] <-> H2 [cytosol]. t_H2, no gene assigned.
- L-Lactate [boundary] <-> L-Lactate [cytosol]. t_L-Lactate, no gene assigned.
- Nitrite [boundary] <-> Nitrite [cytosol]. t_Nitrite, no gene assigned.
- Phosphate [boundary] <-> Phosphate [cytosol]. t_Phosphate, no gene assigned.
- Propionate [boundary] <-> Propionate [cytosol]. t_Propionate, no gene assigned.
- O2 [boundary] <-> O2 [cytosol]. t_O2, no gene assigned.
- D-Glucose [boundary] <-> D-Glucose [cytosol]. t_D-Glucose, no gene assigned.
- CO2 [boundary] <-> CO2 [cytosol]. t_CO2, no gene assigned.
- Acetate [boundary] <-> Acetate [cytosol]. t_Acetate, no gene assigned.
- Succinate [boundary] <-> Succinate [cytosol]. t_Succinate, no gene assigned.
- (S,S)-2,3-Butanediol [boundary] <-> (S,S)-2,3-Butanediol [cytosol]. t_(S,S)-2,3-Butanediol, no gene assigned.
- H2S [boundary] <-> H2S [cytosol]. t_H2S, no gene assigned.
- Fe2+ [boundary] <-> Fe2+ [cytosol]. t_Fe2, no gene assigned.
- fe3 [boundary] <-> fe3 [cytosol]. t_fe3, no gene assigned.
- Acetaldehyde [boundary] <-> Acetaldehyde [cytosol]. t_Acetaldehyde, no gene assigned.
- Adenosine [boundary] <-> Adenosine [cytosol]. t_Adenosine, no gene assigned.
- AMP [boundary] <-> AMP [cytosol]. t_AMP, no gene assigned.
- Amylotriose [boundary] <-> Amylotriose [cytosol]. t_Amylotriose, no gene assigned.
- BIOT [boundary] <-> BIOT [cytosol]. t_BIOT, no gene assigned.
- Choline [boundary] <-> Choline [cytosol]. t_Choline, no gene assigned.
- Cytidine [boundary] <-> Cytidine [cytosol]. t_Cytidine, no gene assigned.
- Cytosine [boundary] <-> Cytosine [cytosol]. t_Cytosine, no gene assigned.
- D-Alanine [boundary] <-> D-Alanine [cytosol]. t_DAlanine, no gene assigned.
- Deoxyadenosine [boundary] <-> Deoxyadenosine [cytosol]. t_Deoxyadenosine, no gene assigned.
- Deoxycytidine [boundary] <-> Deoxycytidine [cytosol]. t_Deoxycytidine, no gene assigned.
- Deoxyguanosine [boundary] <-> Deoxyguanosine [cytosol]. t_Deoxyguanosine, no gene assigned.
- Deoxyinosine [boundary] <-> Deoxyinosine [cytosol]. t_Deoxyinosine, no gene assigned.
- Deoxyuridine [boundary] <-> Deoxyuridine [cytosol]. t_Deoxyuridine, no gene assigned.
- D-Ribose [boundary] <-> D-Ribose [cytosol]. t_DRibose, no gene assigned.
- D-Serine [boundary] <-> D-Serine [cytosol]. t_DSerine, no gene assigned.
- GLUM [boundary] <-> GLUM [cytosol]. t_GLUM, no gene assigned.
- Glycerol [boundary] <-> Glycerol [cytosol]. t_Glycerol, no gene assigned.
- GSH [boundary] <-> GSH [cytosol]. t_GSH, no gene assigned.
- Guanine [boundary] <-> Guanine [cytosol]. t_Guanine, no gene assigned.
- H2S2O3 [boundary] <-> H2S2O3 [cytosol]. t_H2S2O3, no gene assigned.
- Heme [boundary] <-> Heme [cytosol]. t_Heme, no gene assigned.
- Homocysteine [boundary] <-> Homocysteine [cytosol]. t_Homocysteine, no gene assigned.
- HYXN [boundary] <-> HYXN [cytosol]. t_HYXN, no gene assigned.
- Inosine [boundary] <-> Inosine [cytosol]. t_Inosine, no gene assigned.
- LACT [boundary] <-> LACT [cytosol]. t_LACT, no gene assigned.
- L-Alanine [boundary] <-> L-Alanine [cytosol]. t_LAlanine, no gene assigned.
- L-Arabinose [boundary] <-> L-Arabinose [cytosol]. t_LArabinose, no gene assigned.
- L-Arginine [boundary] <-> L-Arginine [cytosol]. t_LArginine, no gene assigned.
- L-Asparagine [boundary] <-> L-Asparagine [cytosol]. t_LAsparagine, no gene assigned.
- L-Aspartate [boundary] <-> L-Aspartate [cytosol]. t_LAspartate, no gene assigned.
- L-Cysteine [boundary] <-> L-Cysteine [cytosol]. t_LCysteine, no gene assigned.
- L-Glutamate [boundary] <-> L-Glutamate [cytosol]. t_LGlutamate, no gene assigned.
- L-Glutamine [boundary] <-> L-Glutamine [cytosol]. t_LGlutamine, no gene assigned.
- L-Histidine [boundary] <-> L-Histidine [cytosol]. t_LHistidine, no gene assigned.
- L-Inositol [boundary] <-> L-Inositol [cytosol]. t_LInositol, no gene assigned.
- L-Isoleucine [boundary] <-> L-Isoleucine [cytosol]. t_LIsoleucine, no gene assigned.
- L-Leucine [boundary] <-> L-Leucine [cytosol]. t_LLeucine, no gene assigned.
- L-Lysine [boundary] <-> L-Lysine [cytosol]. t_LLysine, no gene assigned.
- L-Methionine [boundary] <-> L-Methionine [cytosol]. t_LMethionine, no gene assigned.
- L-Phenylalanine [boundary] <-> L-Phenylalanine [cytosol]. t_LPhenylalanine, no gene assigned.
- L-Threonine [boundary] <-> L-Threonine [cytosol]. t_LThreonine, no gene assigned.
- L-Tryptophan [boundary] <-> L-Tryptophan [cytosol]. t_LTryptophan, no gene assigned.
- L-Tyrosine [boundary] <-> L-Tyrosine [cytosol]. t_LTyrosine, no gene assigned.
- L-Valine [boundary] <-> L-Valine [cytosol]. t_LValine, no gene assigned.
- Maltose [boundary] <-> Maltose [cytosol]. t_Maltose, no gene assigned.
- Niacin [boundary] <-> Niacin [cytosol]. t_Niacin, no gene assigned.
- Ornithine [boundary] <-> Ornithine [cytosol]. t_Ornithine, no gene assigned.
- PPi [boundary] <-> PPi [cytosol]. t_PPi, no gene assigned.
- Pyridoxol [boundary] <-> Pyridoxol [cytosol]. t_Pyridoxol, no gene assigned.
- XAN [boundary] <-> XAN [cytosol]. t_XAN, no gene assigned.
- (R)-3-Hydroxybutanoate [boundary] <-> (R)-3-Hydroxybutanoate [cytosol]. t_(R)3Hydroxybutanoate, no gene assigned.
- 5'-Deoxyadenosine [boundary] <-> 5'-Deoxyadenosine [cytosol]. t_5Deoxyadenosine, no gene assigned.
- Acetoacetate [boundary] <-> Acetoacetate [cytosol]. t_Acetoacetate, no gene assigned.
- Calomide [boundary] <-> Calomide [cytosol]. t_Calomide, no gene assigned.
- Cbl [boundary] <-> Cbl [cytosol]. t_Cbl, no gene assigned.
- Citrate [boundary] <-> Citrate [cytosol]. t_Citrate, no gene assigned.
- Cys-Gly [boundary] <-> Cys-Gly [cytosol]. t_CysGly, no gene assigned.
- Dulcose [boundary] <-> Dulcose [cytosol]. t_Dulcose, no gene assigned.
- Glycine [boundary] <-> Glycine [cytosol]. t_Glycine, no gene assigned.
- Glycolaldehyde [boundary] <-> Glycolaldehyde [cytosol]. t_Glycolaldehyde, no gene assigned.
- L-Proline [boundary] <-> L-Proline [cytosol]. t_LProline, no gene assigned.
- Maltohexaose [boundary] <-> Maltohexaose [cytosol]. t_Maltohexaose, no gene assigned.
- Methanol [boundary] <-> Methanol [cytosol]. t_Methanol, no gene assigned.
- N-Acetyl-D-glucosamine [boundary] <-> N-Acetyl-D-glucosamine [cytosol]. t_NAcetylDglucosamine, no gene assigned.
- Putrescine [boundary] <-> Putrescine [cytosol]. t_Putrescine, no gene assigned.
- Pyridoxal [boundary] <-> Pyridoxal [cytosol]. t_Pyridoxal, no gene assigned.
- Riboflavin [boundary] <-> Riboflavin [cytosol]. t_Riboflavin, no gene assigned.
- Sorbitol [boundary] <-> Sorbitol [cytosol]. t_Sorbitol, no gene assigned.
- Spermidine [boundary] <-> Spermidine [cytosol]. t_Spermidine, no gene assigned.
- Sucrose [boundary] <-> Sucrose [cytosol]. t_Sucrose, no gene assigned.
- Taurine [boundary] <-> Taurine [cytosol]. t_Taurine, no gene assigned.
- Thiamin [boundary] <-> Thiamin [cytosol]. t_Thiamin, no gene assigned.
- Thyminose [boundary] <-> Thyminose [cytosol]. t_Thyminose, no gene assigned.
- Uracil [boundary] <-> Uracil [cytosol]. t_Uracil, no gene assigned.
- Uridine [boundary] <-> Uridine [cytosol]. t_Uridine, no gene assigned.
- Mn2+ [boundary] <-> Mn2+ [cytosol]. t_Mn2+, no gene assigned.
- Fumarate [boundary] <-> Fumarate [cytosol]. t_Fumarate, no gene assigned.
- Oxidized glutathione [boundary] <-> Oxidized glutathione [cytosol]. t_Oxidized glutathione, no gene assigned.
- Adenine [boundary] <-> Adenine [cytosol]. t_Adenine, no gene assigned.
- Nicotinamide [boundary] <-> Nicotinamide [cytosol]. t_Nicotinamide, no gene assigned.
- Co2+ [boundary] <-> Co2+ [cytosol]. t_Co2+, no gene assigned.
- D-Arabinose [boundary] <-> D-Arabinose [cytosol]. t_D-Arabinose, no gene assigned.
- D-Glutamate [boundary] <-> D-Glutamate [cytosol]. t_D-Glutamate, no gene assigned.
- Nitrate [boundary] <-> Nitrate [cytosol]. t_Nitrate, no gene assigned.
- Chorismate [boundary] <-> Chorismate [cytosol]. t_Chorismate, no gene assigned.
- Folate [boundary] <-> Folate [cytosol]. t_Folate, no gene assigned.
- N-Acetyl-D-mannosamine [boundary] <-> N-Acetyl-D-mannosamine [cytosol]. t_N-Acetyl-D-mannosamine, no gene assigned.
- Siroheme [boundary] <-> Siroheme [cytosol]. t_Siroheme, no gene assigned.
- Menaquinone 7 [boundary] <-> Menaquinone 7 [cytosol]. t_Menaquinone 7, no gene assigned.
- NADH [cytosol] + 5 H+ [cytosol] + Menaquinone 7 [cytosol] -> NAD [cytosol] + mql7 [cytosol] + 4 H+ [extracellularC]. NADH dehydrogenase (menaquinone-7 & 4 protons) (EC 1.6.5.3), no gene assigned.
- NADH [cytosol] + 3 H+ [cytosol] + Menaquinone 7 [cytosol] -> NAD [cytosol] + mql7 [cytosol] + 2 H+ [extracellularC]. NADH dehydrogenase (Menaquinone 7 & 2 protons), no gene assigned.
- 2-Demethylmenaquinone 8 [boundary] <-> 2-Demethylmenaquinone 8 [cytosol]. t_2-Demethylmenaquinone 8, no gene assigned.
- NADH [cytosol] + 2-Demethylmenaquinone 8 [cytosol] + H+ [extracellularC] -> NAD [cytosol] + 2-Demethylmenaquinol 8 [cytosol]. NADH dehydrogenase (demethylmenaquinone-8 & 3 protons) (periplasm) (EC 1.6.5.3), no gene assigned.
- NADH [cytosol] + 3.8 H+ [cytosol] + 2-Demethylmenaquinone 8 [cytosol] -> NAD [cytosol] + 2-Demethylmenaquinol 8 [cytosol] + 2.8 H+ [extracellularC]. NADH dehydrogenase (demethylmenaquinone-8 & 2.8 protons) (EC 1.6.5.3), no gene assigned.
- Menaquinone 8 [boundary] <-> Menaquinone 8 [cytosol]. t_Menaquinone 8, no gene assigned.
- NADH [cytosol] + 4 H+ [cytosol] + Menaquinone 8 [cytosol] -> NAD [cytosol] + Menaquinol 8 [cytosol] + 3 H+ [extracellularC]. NADH dehydrogenase (menaquinone-8 & 3 protons) (periplasm) (EC 1.6.5.3), no gene assigned.
- NADH [cytosol] + 3 H+ [cytosol] + Menaquinone 8 [cytosol] -> NAD [cytosol] + Menaquinol 8 [cytosol] + 2 H+ [extracellularC]. NADH dehydrogenase (menaquinone-8 & 2 protons) (EC 1.6.5.3), no gene assigned.
- Ubiquinone-8 [boundary] <-> Ubiquinone-8 [cytosol]. t_Ubiquinone-8, no gene assigned.
- 2-Oxobutyrate [boundary] <-> 2-Oxobutyrate [cytosol]. t_2-Oxobutyrate, no gene assigned.
- 3MOP [boundary] <-> 3MOP [cytosol]. t_3MOP, no gene assigned.
- ABEE [boundary] <-> ABEE [cytosol]. t_ABEE, no gene assigned.
- Neu5Ac [boundary] <-> Neu5Ac [cytosol]. t_Neu5Ac, no gene assigned.
- Glycerol-3-phosphate [boundary] <-> Glycerol-3-phosphate [cytosol]. t_Glycerol-3-phosphate, no gene assigned.
- H+ [boundary] <-> H+ [cytosol]. t_H+, no gene assigned.
- indol [boundary] <-> indol [cytosol]. t_indol, no gene assigned.
- Nicotinamide ribonucleotide [boundary] <-> Nicotinamide ribonucleotide [cytosol]. t_Nicotinamide ribonucleotide, no gene assigned.
- PAN [boundary] <-> PAN [cytosol]. t_PAN, no gene assigned.
- Pyridoxal phosphate [boundary] <-> Pyridoxal phosphate [cytosol]. t_Pyridoxal phosphate, no gene assigned.
- Zn2+ [boundary] <-> Zn2+ [cytosol]. t_Zn2+, no gene assigned.
- 1,2-Diacyl-sn-glycerol dioctadecanoyl [boundary] <-> 1,2-Diacyl-sn-glycerol dioctadecanoyl [cytosol]. t_1,2-Diacyl-sn-glycerol dioctadecanoyl, no gene assigned.
- meso-2,6-Diaminopimelate [boundary] <-> meso-2,6-Diaminopimelate [cytosol]. t_meso-2,6-Diaminopimelate, no gene assigned.
- L-Serine [boundary] <-> L-Serine [cytosol]. t_L-Serine, no gene assigned.
- D-Fructose [boundary] <-> D-Fructose [cytosol]. t_D-Fructose, no gene assigned.
- D-Mannose [boundary] <-> D-Mannose [cytosol]. t_D-Mannose, no gene assigned.
- Oxalate [boundary] <-> Oxalate [cytosol]. t_Oxalate, no gene assigned.
- L-Rhamnose [boundary] <-> L-Rhamnose [cytosol]. t_L-Rhamnose, no gene assigned.
- beta D-Galactose [boundary] <-> beta D-Galactose [cytosol]. t_beta D-Galactose, no gene assigned.
- L-Fucose [boundary] <-> L-Fucose [cytosol]. t_L-Fucose, no gene assigned.
- Arabinan [boundary] <-> Arabinan [cytosol]. t_Arabinan, no gene assigned.
- Starch [boundary] <-> Starch [cytosol]. t_Starch, no gene assigned.
- octanoate [boundary] <-> octanoate [cytosol]. t_octanoate, no gene assigned.
- Melibiose [boundary] <-> Melibiose [cytosol]. t_Melibiose, no gene assigned.
- Amylose [boundary] <-> Amylose [cytosol]. t_Amylose, no gene assigned.
- Melitose [boundary] <-> Melitose [cytosol]. t_Raffinose_Melitose, no gene assigned.
- Isovaleric acid [boundary] <-> Isovaleric acid [cytosol]. t_Isovaleric_acid, no gene assigned.
- H2O2 [boundary] <-> H2O2 [cytosol]. t_H2O2, no gene assigned.
- NADH [cytosol] + 4 H+ [cytosol] + Ubiquinone-8 [cytosol] -> NAD [cytosol] + Ubiquinol-8 [cytosol] + 3 H+ [extracellularC]. NADH dehydrogenase (ubiquinone-8 & 3 protons) (periplasm) (EC 1.6.5.3), no gene assigned.
- QH2 [cytosol] -> Q [cytosol] + 2 H+ [extracellularC]. NADH:ubiquinone oxidoreductase (EC 1.6.5.3, 1.6.99.3), no gene assigned.
- NADH [cytosol] + 5 H+ [cytosol] + Ubiquinone-8 [cytosol] -> NAD [cytosol] + Ubiquinol-8 [cytosol] + 4 H+ [extracellularC]. NADH dehydrogenase (ubiquinone-8 & 4 protons) (EC 1.6.5.3), no gene assigned.
- NADH [cytosol] + 5 H+ [cytosol] + methylmenaquinone 7 [cytosol] -> NAD [cytosol] + methymenaquinol 7 [cytosol] + 4 H+ [extracellularC]. NADH dehydrogenase (methylmenaquinone-7 & 4 protons) (EC 1.6.5.3), no gene assigned.
- NADH [cytosol] + 4.5 H+ [cytosol] + Ubiquinone-8 [cytosol] -> NAD [cytosol] + Ubiquinol-8 [cytosol] + 3.5 H+ [extracellularC]. NADH dehydrogenase (ubiquinone-8 & 3.5 protons) (EC 1.6.5.3), no gene assigned.
- Sulfite [boundary] <-> Sulfite [cytosol]. t_Sulfite, no gene assigned.

Subsystem: Transport